Lactobacillus ruminis strain ATCC 27780 (Tjmoutinho/Lactobacillus): Folate biosynthesis
Organism: Ligilactobacillus ruminis
4 reactions and 2 genes.
The model file names no subsystems; reactions are grouped by the subsystem or pathway that their identifiers have in BiGG, VMH, KEGG or MetaCyc, so a group may be only a fragment of its pathway.

- ABEE + 2-Amino-4-hydroxy-6-hydroxymethyl-7-8-dihydropteridinediphosphate → PPi + H+ + Dihydropteroate in the cytosol. 2-amino-4-hydroxy-6-hydroxymethyl-7,8-dihydropteridine-diphosphate:4-aminobenzoate 2-amino-4-hydroxydihydropteridine-6-methenyltransferase (EC 2.5.1.15), encoded by 1623_._10_._peg_._2172.
- ABEE + 6-hydroxymethyl dihydropterin ⇌ H2O + Dihydropteroate in the cytosol. 2-amino-4-hydroxy-6-hydroxymethyl-7,8-dihydropteridine:4-aminobenzoate 2-amino-4-hydroxydihydropteridine-6-methenyltransferase (EC 2.5.1.15), encoded by 1623_._10_._peg_._2172.
- ATP + L-Glutamate + Dihydropteroate → ADP + Phosphate + H+ + Dihydrofolate in the cytosol. 7,8-dihydropteroate:L-glutamate ligase (ADP-forming) (EC 6.3.2.12, 6.3.2.17), encoded by 1623_._10_._peg_._476 and 1623_._10_._peg_._476.
- ATP + L-Glutamate + Tetrahydrofolate → ADP + Phosphate + H+ + THF-L-glutamate in the cytosol. Tetrahydrofolate:L-glutamate gamma-ligase (ADP-forming) (EC 6.3.2.17), encoded by 1623_._10_._peg_._476 and 1623_._10_._peg_._476.

Genes: 1623_._10_._peg_._2172, 1623_._10_._peg_._476